Cardiolipin Biosynthesis CL(13:0/21:0/i-21:0/25:0) (SMP0195938, PW197631)

Organism: Homo sapiens
Category: Metabolite Pathway / Metabolic

Description
Cardiolipin (CL) is an important component of the inner mitochondrial membrane where it constitutes about 20% of the total lipid composition. It is essential for the optimal function of numerous enzymes that are involved in mitochondrial energy metabolism (Wikipedia). Cardiolipin biosynthesis occurs mainly in the mitochondria, but there also exists an alternative synthesis route for CDP-diacylglycerol that takes place in the endoplasmic reticulum. This second route may supplement this pathway. All membrane-localized enzymes are coloured dark green in the image. First, dihydroxyacetone phosphate (or glycerone phosphate) from glycolysis is used by the cytosolic enzyme glycerol-3-phosphate dehydrogenase [NAD(+)] to synthesize sn-glycerol 3-phosphate. Second, the mitochondrial outer membrane enzyme glycerol-3-phosphate acyltransferase esterifies an acyl-group to the sn-1 position of sn-glycerol 3-phosphate to form 1-acyl-sn-glycerol 3-phosphate (lysophosphatidic acid or LPA). Third, the enzyme 1-acyl-sn-glycerol-3-phosphate acyltransferase converts LPA into phosphatidic acid (PA or 1,2-diacyl-sn-glycerol 3-phosphate) by esterifying an acyl-group to the sn-2 position of the glycerol backbone. PA is then transferred to the inner mitochondrial membrane to continue cardiolipin synthesis. Fourth, magnesium-dependent phosphatidate cytidylyltransferase catalyzes the conversion of PA into CDP-diacylglycerol. Fifth, CDP-diacylglycerol--glycerol-3-phosphate 3-phosphatidyltransferase synthesizes phosphatidylglycerophosphate (PGP). Sixth, phosphatidylglycerophosphatase and protein-tyrosine phosphatase dephosphorylates PGP to form phosphatidylglycerol (PG). Last, cardiolipin synthase catalyzes the synthesis of cardiolipin by transferring a phosphatidyl group from a second CDP-diacylglycerol to PG. It requires a divalent metal cation cofactor.

References
PMID 16678169, PMID 21173190, PMID 22409430, PMID 18238778, PMID 16460752, PMID 24549054, PMID 7772607, PMID 14702039, PMID 17974005